Valine, leucine, and isoleucine metabolism in Campylobacter jejuni subsp jejuni H22082
Subsystem of AGORA2 Campylobacter jejuni subsp jejuni H22082, a genome-scale metabolic model of Campylobacter jejuni subsp jejuni H22082, version 2.01. It holds 24 reactions and 20 genes.

1. dihydroxy-acid dehydratase (2,3-dihydroxy-3-methylbutanoate) (DHAD1), EC 4.2.1.9
   (R)-2,3-Dihydroxy-3-methylbutanoate → 3-methyl-2-oxobutanoate + H2O  (cytosol)
   Genes: 885274.3.908.peg
   MetaNetX MNXR68691

2. 3-methyl-2-oxobutanoate synthase (3MOBS), EC 2.3.3.13, 4.1.3.12
   3-Carboxy-3-hydroxy-4-methylpentanoate + CoA + H+ ⇌ 3-methyl-2-oxobutanoate + Acetyl-CoA + H2O  (cytosol)
   Genes: 885274.3.1547.peg or 885274.3.886.peg
   MetaNetX MNXR3135

3. Valine Transaminase (VALTA), EC 2.6.1.42, 2.6.1.6
   2-Oxoglutarate + L-valine ⇌ 3-methyl-2-oxobutanoate + L-glutamate  (cytosol)
   Genes: 885274.3.162_18.peg
   KEGG R01214; MetaNetX MNXR96230

4. Isoleucine Transaminase (ILETA), EC 2.6.1.42
   2-Oxoglutarate + L-isoleucine ⇌ 3-methyl-2-oxopentanoate + L-glutamate  (cytosol)
   Genes: 885274.3.162_18.peg
   Rhea 24804; KEGG R02199; MetaNetX MNXR96228

5. 2-oxoisovalerate dehydrogenase (acylating; 3-methyl-2-oxopentanoate) (OIVD3), EC 1.2.1.25
   3-methyl-2-oxopentanoate + CoA + NAD+ → 2-methylbutanoyl-CoA(4-) + CO2 + NADH  (cytosol)
   MetaNetX MNXR79602

6. Leucine Transaminase (LEUTA), EC 2.6.1.42, 2.6.1.6, 2.6.1.67
   2-Oxoglutarate + L-leucine ⇌ 4-methyl-2-oxopentanoate + L-glutamate  (cytosol)
   Genes: 885274.3.162_18.peg
   Rhea 18324; KEGG R01090; MetaNetX MNXR96229

7. 2-oxoisovalerate dehydrogenase (acylating; 4-methyl-2-oxopentaoate) (OIVD1r), EC 1.2.1.25
   4-methyl-2-oxopentanoate + CoA + NAD+ ⇌ CO2 + Isovaleryl-CoA + NADH  (cytosol)
   MetaNetX MNXR3955

8. 3 hydroxyisobutyrate dehydrogenase (HIBD), EC 1.1.1.31
   3-hydroxy-2-methylpropanoate + NAD+ → 2-methyl-3-oxopropanoate + H+ + NADH  (cytosol)
   Genes: WP_002858316.1
   MetaNetX MNXR2960

9. (2R,3S)-3-methylmalate:NAD+ oxidoreductase (IPMD2)
   D-erythro-3-Methylmalate + NAD+ → 2-Oxobutanoate + CO2 + NADH  (cytosol)
   Genes: 885274.3.1546.peg or 885274.3.885.peg

10. (S)-2-Aceto-2-hydroxybutanoate pyruvate-lyase (carboxylating) (ACHBPL), EC 2.2.1.6
   2-Oxobutanoate + Hydroxy ethyl Thiamin diphosphate ⇌ (S)-2-Aceto-2-hydroxybutanoate + Thiamine diphosphate  (cytosol)
   Genes: 885274.3.734_7.peg or 885274.3.735_6.peg
   MetaNetX MNXR79679

11. (S)-2-Aceto-2-hydroxybutanoate isomerase (2AHBUTI), EC 1.1.1.86, 5.4.99.3
   (S)-2-Aceto-2-hydroxybutanoate ⇌ (R)-3-Hydroxy-3-methyl-2-oxopentanoate  (cytosol)
   Genes: (CJJH22082_RS0101385 or WP_002858483.1) or (WP_002858483.1 or CJJH22082_RS0101385)
   MetaNetX MNXR76597

12. (R)-2,3-Dihydroxy-3-methylpentanoate:NADP+ oxidoreductase (23DHMPO), EC 1.1.1.86
   (R)-2,3-Dihydroxy-3-methylpentanoate + NADP+ ⇌ (R)-3-Hydroxy-3-methyl-2-oxopentanoate + H+ + NADPH  (cytosol)
   Genes: (WP_002858483.1 or CJJH22082_RS0101385) or (WP_002858483.1 or CJJH22082_RS0101385)
   MetaNetX MNXR83171

13. ketol-acid reductoisomerase (2-Acetolactate) (KARA2), EC 1.1.1.86
   (S)-2-Aceto-2-hydroxybutanoate + H+ + NADPH ⇌ (R)-2,3-Dihydroxy-3-methylpentanoate + NADP+  (cytosol)
   Genes: 885274.3.269.peg

14. Dihydroxy-acid dehydratase (2,3-dihydroxy-3-methylpentanoate) (DHAD2), EC 4.2.1.9
   (R)-2,3-Dihydroxy-3-methylpentanoate → 3-methyl-2-oxopentanoate + H2O  (cytosol)
   Genes: 885274.3.908.peg
   MetaNetX MNXR79704

15. pyruvatethiamin diphosphate acetaldehydetransferase (ACLS_a), EC 2.2.1.6
   H+ + Pyruvate + Thiamine diphosphate → CO2 + Hydroxy ethyl Thiamin diphosphate  (cytosol)
   Genes: (CJJH22082_RS0103730 and (CJJH22082_RS0103725 or WP_002852211.1)) or WP_002872018.1
   MetaNetX MNXR73600

16. 2-Acetolactate pyruvate-lyase (carboxylating) (ACLS_b), EC 2.2.1.6
   (S)-2-Acetolactate + Thiamine diphosphate ⇌ Hydroxy ethyl Thiamin diphosphate + Pyruvate  (cytosol)
   Genes: 885274.3.734_7.peg or 885274.3.735_6.peg
   MetaNetX MNXR70454

17. acetolactate synthase (ACLS), EC 2.2.1.6
   H+ + 2 Pyruvate → (S)-2-Acetolactate + CO2  (cytosol)
   Genes: WP_002872018.1
   MetaNetX MNXR68259

18. (S)-2-Acetolactate isomerase (ALACI), EC 5.4.99.3, 1.1.1.86
   (S)-2-Acetolactate ⇌ 2-Oxo-3-hydroxyisovalerate  (cytosol)
   Genes: 885274.3.269.peg
   MetaNetX MNXR74397

19. ketol-acid reductoisomerase (2,3-dihydroxy-3-methylbutanoate) (KARA3), EC 1.1.1.86
   (R)-2,3-Dihydroxy-3-methylbutanoate + NADP+ ⇌ 2-Oxo-3-hydroxyisovalerate + H+ + NADPH  (cytosol)
   Genes: 885274.3.269.peg
   MetaNetX MNXR74267

20. ketol-acid reductoisomerase (2,3-dihydroxy-3-methylbutanoate) (KARA1), EC 1.1.1.86
   (R)-2,3-Dihydroxy-3-methylbutanoate + NADP+ ⇌ (S)-2-Acetolactate + H+ + NADPH  (cytosol)
   Genes: 885274.3.269.peg
   MetaNetX MNXR69294

21. 3-isopropylmalate dehydrogenase (EC 1.1.1.85) (IPMDr)
   3-Carboxy-2-hydroxy-4-methylpentanoate + NAD+ ⇌ 3-Carboxy-4-methyl-2-oxopentanoate + H+ + NADH  (cytosol)
   Genes: 885274.3.1546.peg or 885274.3.885.peg
   MetaNetX MNXR3132

22. 2-Oxo-4-methyl-3-carboxypentanoate decarboxylation (OMCDC), EC 1.1.1.85
   3-Carboxy-4-methyl-2-oxopentanoate + H+ → 4-methyl-2-oxopentanoate + CO2  (cytosol)
   MetaNetX MNXR3962

23. 3-isopropylmalate dehydratase (IPPMIa), EC 4.2.1.33
   3-Carboxy-2-hydroxy-4-methylpentanoate ⇌ 2-Isopropylmaleate + H2O  (cytosol)
   Genes: 885274.3.1544_15.peg or 885274.3.1545_15.peg or 885274.3.883_16.peg or 885274.3.884_15.peg
   MetaNetX MNXR3134

24. 2-isopropylmalate hydratase (IPPMIb), EC 4.2.1.33
   2-Isopropylmaleate + H2O ⇌ 3-Carboxy-3-hydroxy-4-methylpentanoate  (cytosol)
   Genes: 885274.3.1544_15.peg or 885274.3.1545_15.peg or 885274.3.883_16.peg or 885274.3.884_15.peg
   MetaNetX MNXR3133

Genes: WP_002858483.1, CJJH22082_RS0101385, 885274.3.1547.peg, 885274.3.886.peg, 885274.3.734_7.peg, 885274.3.735_6.peg, WP_002872018.1, CJJH22082_RS0103730, CJJH22082_RS0103725, WP_002852211.1, 885274.3.269.peg, 885274.3.908.peg, WP_002858316.1, 885274.3.162_18.peg, 885274.3.1546.peg, 885274.3.885.peg, 885274.3.1544_15.peg, 885274.3.1545_15.peg, 885274.3.883_16.peg, 885274.3.884_15.peg